SRR9220361.asm1 (Gibbons-Lab/2021_microbiome_course_data): Membrane bioenergetics
Organism: an organism or community that the file does not name
4 reactions and 6 genes.
The model file names no subsystems; reactions are grouped by the subsystem or pathway that their identifiers have in BiGG, VMH, KEGG or MetaCyc, so a group may be only a fragment of its pathway.

- FMN C17H19N4O9P + H+ + NADPH => Flavin mononucleotide reduced C17H21N4O9P + NADP+ in the cytosol. FMN reductase  NADPH dependent, encoded by k141_140_59.
- 2 H+ [cytosol] + Menaquinol 7 [cytosol] + 0.5 O2 [cytosol] => H2O [cytosol] + 2 H+ [extracellular space] + Menaquinone 7 [cytosol]. Menaquinol oxidase  71 protons, encoded by k141_186_44 and k141_81_28.
- H+ + Menaquinone 7 + NADH => Menaquinol 7 + NAD+ in the cytosol. NADH dehydrogenase  Menaquinone 7  no proton, encoded by k141_178_20.
- 2 H+ [cytosol] + Menaquinol 7 [cytosol] + Nitrate [cytosol] => H2O [cytosol] + 2 H+ [extracellular space] + Menaquinone 7 [cytosol] + Nitrite [cytosol]. Nitrate reductase, encoded by k141_127_22 or k141_62_8.

Genes: k141_186_44, k141_81_28, k141_140_59, k141_178_20, k141_127_22, k141_62_8